One subsystem of Lactobacillus nodensis DSM 19682 = JCM 14932 = NBRC 107160 (Tjmoutinho/Lactobacillus), a genome-scale metabolic model of Companilactobacillus nodensis DSM 19682 = JCM 14932 = NBRC 107160: 18 reactions and 21 genes.
The model file names no subsystems; reactions are grouped by the subsystem or pathway that their identifiers have in BiGG, VMH, KEGG or MetaCyc, so a group may be only a fragment of its pathway.

1. ATP:L-aspartate 4-phosphotransferase, EC 2.7.2.4
   ATP + L-Aspartate <=> ADP + 4-Phospho-L-aspartate  (cytosol)
   Genes: 1423775_._4_._peg_._2243 or 1423775_._4_._peg_._2422

2. L-Aspartate-4-semialdehyde:NADP+ oxidoreductase (phosphorylating), EC 1.2.1.11
   NADPH + H+ + 4-Phospho-L-aspartate => NADP + Phosphate + L-Aspartate4-semialdehyde  (cytosol)
   Genes: 1423775_._4_._peg_._2235 or 1423775_._4_._peg_._2235

3. L-Homoserine:NAD+ oxidoreductase, EC 1.1.1.3
   NAD + L-Homoserine <=> NADH + H+ + L-Aspartate4-semialdehyde  (cytosol)
   Genes: 1423775_._4_._peg_._2423 or 1423775_._4_._peg_._2423

4. L-Homoserine:NADP+ oxidoreductase, EC 1.1.1.3
   NADP + L-Homoserine <=> NADPH + H+ + L-Aspartate4-semialdehyde  (cytosol)
   Genes: 1423775_._4_._peg_._2423 or 1423775_._4_._peg_._2423

5. ATP:(R)-glycerate 3-phosphotransferase, EC 2.7.1.31
   ATP + Glycerate <=> ADP + H+ + 3-Phosphoglycerate  (cytosol)
   Genes: 1423775_._4_._peg_._1654

6. 3-Phospho-D-glycerate:NAD+ 2-oxidoreductase, EC 1.1.1.95
   NAD + 3-Phosphoglycerate <=> NADH + H+ + 3-Phosphonooxypyruvate  (cytosol)
   Genes: 1423775_._4_._peg_._1355

7. 3-Phosphoserine:2-oxoglutarate aminotransferase, EC 2.6.1.52
   2-Oxoglutarate + phosphoserine <=> L-Glutamate + 3-Phosphonooxypyruvate  (cytosol)
   Genes: 1423775_._4_._peg_._1354

8. ATP:L-homoserine O-phosphotransferase, EC 2.7.1.39
   ATP + L-Homoserine <=> ADP + H+ + O-Phospho-L-homoserine  (cytosol)
   Genes: 1423775_._4_._peg_._2425

9. O-phospho-L-homoserine phosphate-lyase (adding water;L-threonine-forming), EC 4.2.3.1, 4.2.99.2
   H2O + O-Phospho-L-homoserine => Phosphate + L-Threonine  (cytosol)
   Genes: 1423775_._4_._peg_._2424

10. rxn12191, EC 1.1.1.-, 1.1.1.1
   NADP + Choline <=> NADPH + H+ + Betaine aldehyde  (cytosol)
   Genes: 1423775_._4_._peg_._1048 or 1423775_._4_._peg_._2046 or 1423775_._4_._peg_._2273 or 1423775_._4_._peg_._904 or 1423775_._4_._peg_._907

11. choline dehydrogenase, EC 1.1.1.1
   NAD + Choline <=> NADH + H+ + Betaine aldehyde  (cytosol)
   Genes: 1423775_._4_._peg_._1048 or 1423775_._4_._peg_._2046 or 1423775_._4_._peg_._2273 or 1423775_._4_._peg_._904 or 1423775_._4_._peg_._907

12. L-cystathionine cysteine-lyase (deaminating; 2-oxobutanoate-forming), EC 4.4.1.1
   H2O + Cystathionine => NH3 + L-Cysteine + 2-Oxobutyrate  (cytosol)
   Genes: 1423775_._4_._peg_._1108

13. S-Adenosyl-L-methionine:glycine N-methyltransferase, EC 2.1.1.156, 2.1.1.162, 2.1.1.20
   S-Adenosyl-homocysteine + H+ + Sarcosine => S-Adenosyl-L-methionine + Glycine  (cytosol)

14. 5,10-Methylenetetrahydrofolate:glycine hydroxymethyltransferase, EC 2.1.2.1
   H2O + Glycine + 5-10-Methylenetetrahydrofolate <=> L-Serine + Tetrahydrofolate  (cytosol)
   Genes: 1423775_._4_._peg_._2339

15. L-serine ammonia-lyase, EC 4.2.1.13, 4.3.1.17, 4.3.1.19
   L-Serine => NH3 + Pyruvate  (cytosol)
   Genes: 1423775_._4_._peg_._1300 and 1423775_._4_._peg_._1301

16. L-serine hydro-lyase [adding 1-C-(indol-3-yl)glycerol 3-phosphate; L-tryptophan and glyceraldehyde-3-phosphate-forming], EC 4.2.1.20
   L-Serine + Indoleglycerol phosphate => H2O + L-Tryptophan + Glyceraldehyde3-phosphate  (cytosol)
   Genes: 1423775_._4_._peg_._1795 and 1423775_._4_._peg_._1796

17. S-aminomethyldihydrolipoylprotein:(6S)-tetrahydrofolate aminomethyltransferase (ammonia-forming), EC 2.1.2.10
   Tetrahydrofolate + S-Aminomethyldihydrolipoylprotein => NH3 + 5-10-Methylenetetrahydrofolate + Dihydrolipolprotein  (cytosol)
   Genes: 1423775_._4_._peg_._192

18. Trimethylaminoacetate:L-homosysteine S-methyltransferase, EC 2.1.1.5
   Homocysteine + BET => L-Methionine + Dimethylglycine  (cytosol)

Genes: 1423775_._4_._peg_._1300, 1423775_._4_._peg_._1301, 1423775_._4_._peg_._2243, 1423775_._4_._peg_._2422, 1423775_._4_._peg_._1654, 1423775_._4_._peg_._2339, 1423775_._4_._peg_._2423, 1423775_._4_._peg_._2235, 1423775_._4_._peg_._2425, 1423775_._4_._peg_._1048, 1423775_._4_._peg_._2046, 1423775_._4_._peg_._2273, 1423775_._4_._peg_._904, 1423775_._4_._peg_._907, 1423775_._4_._peg_._2424, 1423775_._4_._peg_._1355, 1423775_._4_._peg_._192, 1423775_._4_._peg_._1108, 1423775_._4_._peg_._1795, 1423775_._4_._peg_._1796, 1423775_._4_._peg_._1354

Subsystem: Glycine, serine and threonine metabolism